AGORA2 Serratia rubidaea NBRC 103169: Terpenoid backbone biosynthesis
Organism: Serratia rubidaea NBRC 103169
15 reactions and 9 genes.

reaction | equation | compartment | EC | gene rule | PMID
1-deoxy-D-xylulose 5-phosphate synthase | Glyceraldehyde 3-phosphate + H+ + Pyruvate → CO2 + 1-deoxy-D-xylulose 5-phosphate | cytosol | 4.1.3.37 | SR2_RS15885 | -
1-deoxy-D-xylulose reductoisomerase, reversible | 1-deoxy-D-xylulose 5-phosphate + H+ + NADPH ⇌ 2-C-methyl-D-erythritol 4-phosphate + NADP+ | cytosol | 1.1.1.267 | SR2_RS20050 | -
2-C-methyl-D-erythritol 4-phosphate cytidylyltransferase | 2-C-methyl-D-erythritol 4-phosphate + CTP + H+ → 4-(cytidine 5-diphospho)-2-C-methyl-D-erythritol + Diphosphate | cytosol | 2.7.7.60 | SR2_RS14055 | -
4-(cytidine 5-diphospho)-2-C-methyl-D-erythritol kinase | 4-(cytidine 5-diphospho)-2-C-methyl-D-erythritol + ATP → 2-phospho-4-(cytidine 5-diphospho)-2-C-methyl-D-erythritol + ADP + H+ | cytosol | 2.7.1.148 | SR2_RS01050 | -
2-C-methyl-D-erythritol 2,4-cyclodiphosphate synthase | 2-phospho-4-(cytidine 5-diphospho)-2-C-methyl-D-erythritol → 2-C-methyl-D-erythritol 2,4-cyclodiphosphate + CMP | cytosol | 4.6.1.12 | SR2_RS14060 | -
2C-methyl-D-erythritol 2,4 cyclodiphosphate dehydratase | 2-C-methyl-D-erythritol 2,4-cyclodiphosphate + NADH → 1-hydroxy-2-methyl-2-(E)-butenyl 4-diphosphate + H2O + NAD+ | cytosol | 1.17.7.1 | SR2_RS14925 | -
1-hydroxy-2-methyl-2-(E)-butenyl 4-diphosphate reductase (dmpp) | 1-hydroxy-2-methyl-2-(E)-butenyl 4-diphosphate + H+ + NADH → Dimethylallyl diphosphate + H2O + NAD+ | cytosol | 1.17.1.2 | SR2_RS13405 | -
4-hydroxy-3-methylbut-2-enyl diphosphate reductase (NADP), reversible | 1-hydroxy-2-methyl-2-(E)-butenyl 4-diphosphate + H+ + NADPH ⇌ Dimethylallyl diphosphate + H2O + NADP+ | cytosol | 1.17.1.2 | SR2_RS13405 | -
1-hydroxy-2-methyl-2-(E)-butenyl 4-diphosphate reductase (ipdp) | 1-hydroxy-2-methyl-2-(E)-butenyl 4-diphosphate + H+ + NADH → H2O + Isopentenyl diphosphate + NAD+ | cytosol | 1.17.1.2 | SR2_RS13405 | -
geranylgeranyltranstransferase | 2-trans,6-trans,10-trans-geranylgeranyl diphosphate(3-) + Isopentenyl diphosphate → all-trans-Pentaprenyl diphosphate + Diphosphate | cytosol | 2.5.1.81 | SR2_RS12100 | -
trans-pentaprenyltranstransferase | Isopentenyl diphosphate + all-trans-Pentaprenyl diphosphate → all-trans-Hexaprenyl diphosphate + Diphosphate | cytosol | 2.5.1.90 | SR2_RS12100 | -
trans-hexaprenyltranstransferase | all-trans-Hexaprenyl diphosphate + Isopentenyl diphosphate → all-trans-Heptaprenyl diphosphate + Diphosphate | cytosol | 2.5.1.30 | SR2_RS12100 | -
all-trans-Heptaprenyltransferase | all-trans-Heptaprenyl diphosphate + Isopentenyl diphosphate → all-trans-Octaprenyl diphosphate + Diphosphate | cytosol | 2.5.1.90 | SR2_RS12100 | -
isopentenyl-diphosphateNAD(P)+ oxidoreductase | 1-hydroxy-2-methyl-2-(E)-butenyl 4-diphosphate + H+ + NADPH → H2O + Isopentenyl diphosphate + NADP+ | cytosol | 1.17.1.2 | SR2_RS13405 | -
solanesyl-diphosphate:4-hydroxybenzoate nonaprenyltransferase | 4-hydroxybenzoate + all-trans-Nonaprenyl diphosphate; solanesyl diphosphate ⇌ Nonaprenyl-4-hydroxybenzoate + Diphosphate | cytosol | - | SR2_RS17405 | -